Cardiolipin Biosynthesis CL(13:0/i-19:0/i-19:0/i-19:0) (SMP0198607)

Organism: Homo sapiens
Category: Metabolite Pathway / Metabolic

Summary:
Cardiolipin (CL) is an important component of the inner mitochondrial membrane where it constitutes about 20% of the total lipid composition. It is essential for the optimal function of numerous enzymes that are involved in mitochondrial energy metabolism (Wikipedia). Cardiolipin biosynthesis occurs mainly in the mitochondria, but there also exists an alternative synthesis route for CDP-diacylglycerol that takes place in the endoplasmic reticulum. This second route may supplement this pathway. All membrane-localized enzymes are coloured dark green in the image. First, dihydroxyacetone phosphate (or glycerone phosphate) from glycolysis is used by the cytosolic enzyme glycerol-3-phosphate dehydrogenase [NAD(+)] to synthesize sn-glycerol 3-phosphate. Second, the mitochondrial outer membrane enzyme glycerol-3-phosphate acyltransferase esterifies an acyl-group to the sn-1 position of sn-glycerol 3-phosphate to form 1-acyl-sn-glycerol 3-phosphate (lysophosphatidic acid or LPA). Third, the enzyme 1-acyl-sn-glycerol-3-phosphate acyltransferase converts LPA into phosphatidic acid (PA or 1,2-diacyl-sn-glycerol 3-phosphate) by esterifying an acyl-group to the sn-2 position of the glycerol backbone. PA is then transferred to the inner mitochondrial membrane to continue cardiolipin synthesis. Fourth, magnesium-dependent phosphatidate cytidylyltransferase catalyzes the conversion of PA into CDP-diacylglycerol. Fifth, CDP-diacylglycerol--glycerol-3-phosphate 3-phosphatidyltransferase synthesizes phosphatidylglycerophosphate (PGP). Sixth, phosphatidylglycerophosphatase and protein-tyrosine phosphatase dephosphorylates PGP to form phosphatidylglycerol (PG). Last, cardiolipin synthase catalyzes the synthesis of cardiolipin by transferring a phosphatidyl group from a second CDP-diacylglycerol to PG. It requires a divalent metal cation cofactor.

Reactions among these elements:
1. Dihydroxyacetone phosphate + NADH => Glycerol 3-phosphate + NAD; catalyst: Glycerol-3-phosphate dehydrogenase [NAD(+)], cytoplasmic (GPD1)

Proteins:
Glycerol-3-phosphate dehydrogenase [NAD(+)], cytoplasmic (GPD1, P21695); 1-Acyl-sn-glycerol-3-phosphate acyltransferase epsilon (AGPAT5, Q9NUQ2); Phosphatidate cytidylyltransferase 2 (CDS2, O95674); CDP-diacylglycerol--glycerol-3-phosphate 3-phosphatidyltransferase, mitochondrial (PGS1, Q32NB8); Phosphatidylglycerophosphatase and protein-tyrosine phosphatase 1 (PTPMT1, Q8WUK0); Cardiolipin synthase (CRLS1, Q9UJA2); Glycerol-3-phosphate acyltransferase

Genes in the diagram:
GPAM

Metabolites:
CDP-DG(i-19:0/i-19:0); Coenzyme A; Cytidine monophosphate; Cytidine triphosphate; Dihydroxyacetone phosphate; Glycerol 3-phosphate; Hydrogen Ion; Isononadecanoyl-CoA; NAD; NADH; PG(16:0/16:0); Phosphate; Pyrophosphate; Tridecanoyl-CoA; Water

References:
PMID 16678169, PMID 21173190, PMID 22409430, PMID 16460752, PMID 24549054, PMID 7772607, PMID 14702039, PMID 17974005